AGORA2 Enterococcus faecalis B4008: Glycerophospholipid metabolism (part 2 of 2)
Organism: Enterococcus faecalis B4008
155 reactions and 21 genes.

80. isotetradecanoyl-glycerol-3-phosphate O-acyltransferase, EC 2.3.1.15
   Glycerol 3-phosphate + H+ + fa1coa,Iso-C14:0 CoA Isotetradecanoyl-CoA → 1-isotetradecanoyl-sn-glycerol 3-phosphate (12-methyl-tridecanoyl, iso-C14) + CoA  (cytosol)
   Genes: SQ5_RS11220 and SQ5_RS18150
   MetaNetX MNXR28664

81. isotetradecanoyl-1-acylglycerol-3-phosphate O-acyltransferase, EC 2.3.1.51
   1-isotetradecanoyl-sn-glycerol 3-phosphate (12-methyl-tridecanoyl, iso-C14) + fa1coa,Iso-C14:0 CoA Isotetradecanoyl-CoA → CoA + H+ + 1,2-diisotetradecanoyl-sn-glycerol 3-phosphate (12-methyl-tridecanoyl, iso-C14)  (cytosol)
   Genes: SQ5_RS15795
   MetaNetX MNXR28673

82. isotetradecanoyl-phosphatidate cytidylyltransferase, EC 2.7.7.41
   CTP + H+ + 1,2-diisotetradecanoyl-sn-glycerol 3-phosphate (12-methyl-tridecanoyl, iso-C14) → CDP-1,2-diisotetradecanoylglycerol (12-methyl-tridecanoyl, iso-C14) + Diphosphate  (cytosol)
   Genes: SQ5_RS15040
   MetaNetX MNXR80503

83. isotetradecanoyl-CDPdiacylglycerolsn-glycerol-3-phosphate 3-phosphatidyltransferase, EC 2.7.8.5
   CDP-1,2-diisotetradecanoylglycerol (12-methyl-tridecanoyl, iso-C14) + Glycerol 3-phosphate → CMP + H+ + Phosphatidylglycerophosphate (12-methyltridecanoyl, iso-C14)  (cytosol)
   Genes: SQ5_RS18310
   MetaNetX MNXR28718

84. isopentadecanoyl-glycerol-3-phosphate O-acyltransferase, EC 2.3.1.15
   Glycerol 3-phosphate + H+ + fa3coa,Iso-C15:0 CoA Isopentadecanoyl-CoA → 1-isopentadecanoyl-sn-glycerol 3-phosphate (13-methyl-tetradecanoyl, iso-C15) + CoA  (cytosol)
   Genes: SQ5_RS11220 and SQ5_RS18150
   MetaNetX MNXR28665

85. isopentadecanoyl-1-acylglycerol-3-phosphate O-acyltransferase, EC 2.3.1.51
   1-isopentadecanoyl-sn-glycerol 3-phosphate (13-methyl-tetradecanoyl, iso-C15) + fa3coa,Iso-C15:0 CoA Isopentadecanoyl-CoA → CoA + H+ + 1,2-diisopentadecanoyl-sn-glycerol 3-phosphate (13-methyl-tetradecanoyl, iso-C15)  (cytosol)
   Genes: SQ5_RS15795
   MetaNetX MNXR28674

86. isopentadecanoyl-phosphatidate cytidylyltransferase, EC 2.7.7.41
   CTP + H+ + 1,2-diisopentadecanoyl-sn-glycerol 3-phosphate (13-methyl-tetradecanoyl, iso-C15) → CDP-1,2-diisopentadecanoylglycerol (13-methyl-tetradecanoyl, iso-C15) + Diphosphate  (cytosol)
   Genes: SQ5_RS15040
   MetaNetX MNXR80504

87. isopentadecanoyl-CDPdiacylglycerolsn-glycerol-3-phosphate 3-phosphatidyltransferase, EC 2.7.8.5
   CDP-1,2-diisopentadecanoylglycerol (13-methyl-tetradecanoyl, iso-C15) + Glycerol 3-phosphate → CMP + H+ + Phosphatidylglycerophosphate (13-methyltetradecanoyl, iso-C15)  (cytosol)
   Genes: SQ5_RS18310
   MetaNetX MNXR28719

88. isohexadecanoyl-glycerol-3-phosphate O-acyltransferase, EC 2.3.1.15
   Glycerol 3-phosphate + H+ + fa6coa,Iso-C16:0 CoA Isohexadecanoyl-CoA → 1-isohexadecanoyl-sn-glycerol 3-phosphate (14-methyl-pentadecanoyl, iso-C16) + CoA  (cytosol)
   Genes: SQ5_RS18150 and SQ5_RS11220
   MetaNetX MNXR28667

89. isohexadecanoyl-1-acylglycerol-3-phosphate O-acyltransferase, EC 2.3.1.51
   1-isohexadecanoyl-sn-glycerol 3-phosphate (14-methyl-pentadecanoyl, iso-C16) + fa6coa,Iso-C16:0 CoA Isohexadecanoyl-CoA → CoA + H+ + 1,2-diisohexadecanoyl-sn-glycerol 3-phosphate (14-methyl-pentadecanoyl, iso-C16)  (cytosol)
   Genes: SQ5_RS15795
   MetaNetX MNXR28676

90. isohexadecanoyl-phosphatidate cytidylyltransferase, EC 2.7.7.41
   CTP + H+ + 1,2-diisohexadecanoyl-sn-glycerol 3-phosphate (14-methyl-pentadecanoyl, iso-C16) → CDP-1,2-diisohexadecanoylglycerol (14-methyl-pentadecanoyl, iso-C16) + Diphosphate  (cytosol)
   Genes: SQ5_RS15040
   MetaNetX MNXR80506

91. isohexadecanoyl-CDPdiacylglycerolsn-glycerol-3-phosphate 3-phosphatidyltransferase, EC 2.7.8.5
   CDP-1,2-diisohexadecanoylglycerol (14-methyl-pentadecanoyl, iso-C16) + Glycerol 3-phosphate → CMP + H+ + Phosphatidylglycerophosphate (14-methylpentadecanoyl, iso-C16)  (cytosol)
   Genes: SQ5_RS18310
   MetaNetX MNXR28721

92. isoheptadecanoyl-glycerol-3-phosphate O-acyltransferase, EC 2.3.1.15
   Glycerol 3-phosphate + fa11coa, Iso-C17:0 CoA Isoheptadecanoyl-CoA → 1-isoheptadecanoyl-sn-glycerol 3-phosphate (15-methyl-hexadecanoyl, iso-C17) + CoA  (cytosol)
   Genes: SQ5_RS11220 and SQ5_RS18150
   MetaNetX MNXR28662

93. isoheptadecanoyl-1-acylglycerol-3-phosphate O-acyltransferase, EC 2.3.1.51
   1-isoheptadecanoyl-sn-glycerol 3-phosphate (15-methyl-hexadecanoyl, iso-C17) + fa11coa, Iso-C17:0 CoA Isoheptadecanoyl-CoA → CoA + 1,2-diisoheptadecanoyl-sn-glycerol 3-phosphate (15-methyl-hexadecanoyl, iso-C17)  (cytosol)
   Genes: SQ5_RS15795
   MetaNetX MNXR28672

94. isoheptadecanoyl-phosphatidate cytidylyltransferase, EC 2.7.7.41
   CTP + H+ + 1,2-diisoheptadecanoyl-sn-glycerol 3-phosphate (15-methyl-hexadecanoyl, iso-C17) → CDP-1,2-diisoheptadecanoylglycerol (15-methyl-hexadecanoyl, iso-C17) + Diphosphate  (cytosol)
   Genes: SQ5_RS15040
   MetaNetX MNXR80501

95. isoheptadecanoyl-CDPdiacylglycerolsn-glycerol-3-phosphate 3-phosphatidyltransferase, EC 2.7.8.5
   CDP-1,2-diisoheptadecanoylglycerol (15-methyl-hexadecanoyl, iso-C17) + Glycerol 3-phosphate → CMP + H+ + Phosphatidylglycerophosphate (15-methyl-hexadecanoyl, iso-C17)  (cytosol)
   Genes: SQ5_RS18310
   MetaNetX MNXR28716

96. isoheptadecanoyl-Phosphatidylglycerophosphate phosphohydrolase, EC 3.1.3.27
   H2O + Phosphatidylglycerophosphate (15-methyl-hexadecanoyl, iso-C17) → Phosphatidylglycerol (15-methyl-hexadecanoyl, iso-C17) + phosphate  (cytosol)
   MetaNetX MNXR28722

97. isoheptadecanoyl-CDPdiacylglycerol-serine O-phosphatidyltransferase, EC 2.7.8.8
   CDP-1,2-diisoheptadecanoylglycerol (15-methyl-hexadecanoyl, iso-C17) + L-serine → CMP + H+ + Phosphatidylserine (15-methyl-hexadecanoyl, iso-C17)  (cytosol)
   MetaNetX MNXR28683

98. isoheptadecanoyl-phosphatidylserine decarboxylase, EC 4.1.1.65
   H+ + Phosphatidylserine (15-methyl-hexadecanoyl, iso-C17) → CO2 + Phosphatidylethanolamine (15-methyl-hexadecanoyl, iso-C17)  (cytosol)
   MetaNetX MNXR28689

99. isoheptadecanoyl-phosphatidic acid phosphatase, EC 3.1.3.4
   H2O + 1,2-diisoheptadecanoyl-sn-glycerol 3-phosphate (15-methyl-hexadecanoyl, iso-C17) → 1,2-Diisoheptadecanoyl-sn-glycerol + phosphate  (cytosol)
   MetaNetX MNXR28695

100. isoheptadecanoyl-Diacylglycerol kinase, EC 2.7.1.107
   1,2-Diisoheptadecanoyl-sn-glycerol + ATP → ADP + H+ + 1,2-diisoheptadecanoyl-sn-glycerol 3-phosphate (15-methyl-hexadecanoyl, iso-C17)  (cytosol)
   Genes: SQ5_RS14640
   MetaNetX MNXR28710

101. glycerol-3-phosphate cytidylyltransferase, EC 2.7.7.39
   CTP + Glycerol 3-phosphate + H+ → CDPglycerol + Diphosphate  (cytosol)
   Genes: SQ5_RS08975
   MetaNetX MNXR99874

102. Glycerol-3-Phosphate Dehydrogenase (NAD), EC 1.1.1.94
   Glycerol 3-phosphate + NAD+ ⇌ Dihydroxyacetone phosphate + H+ + NADH  (cytosol)
   Genes: SQ5_RS11720
   MetaNetX MNXR2438

103. Alkaline Phosphatase, EC 3.1.3.1
   Dihydroxyacetone phosphate + H2O → glycerone + phosphate  (cytosol)
   Genes: SQ5_RS17485
   MetaNetX MNXR662

104. glycerol-3-phosphate dehydrogenase (NADP), EC 1.1.1.94
   Glycerol 3-phosphate + NADP+ → Dihydroxyacetone phosphate + H+ + NADPH  (cytosol)
   Genes: SQ5_RS11720
   Rhea 11099; KEGG R00844; MetaNetX MNXR99877

105. glycerol 3 phosphate oxidase, EC 1.1.3.21
   Glycerol 3-phosphate + O2 → Dihydroxyacetone phosphate + Hydrogen peroxide  (cytosol)
   Genes: SQ5_RS12565
   MetaNetX MNXR14674

106. Phosphatidylserine syntase (n-C18:0), EC 2.7.8.8
   CDP-1,2-dioctadecanoylglycerol + L-serine → CMP + H+ + phosphatidylserine (dioctadecanoyl, n-C18:0)  (cytosol)
   MetaNetX MNXR69817

107. Phosphatidylserine decarboxylase (n-C18:0), EC 4.1.1.65
   H+ + phosphatidylserine (dioctadecanoyl, n-C18:0) → CO2 + phosphatidylethanolamine (dioctadecanoyl, n-C18:0)  (cytosol)
   MetaNetX MNXR69806

108. diacylglycerol kinase (n-C12:0), EC 2.7.1.107
   1,2-Diacyl-sn-glycerol (didodecanoyl, n-C12:0) + ATP → ADP + H+ + 1,2-didodecanoyl-sn-glycerol 3-phosphate  (cytosol)
   Genes: SQ5_RS14640
   MetaNetX MNXR94179

109. diacylglycerol kinase (n-C14:0), EC 2.7.1.107
   1,2-Diacyl-sn-glycerol (ditetradecanoyl, n-C14:0) + ATP → ADP + H+ + 1,2-ditetradecanoyl-sn-glycerol 3-phosphate  (cytosol)
   Genes: SQ5_RS14640
   MetaNetX MNXR94180

110. diacylglycerol kinase (n-C14:1), EC 2.7.1.107
   1,2-Diacyl-sn-glycerol (ditetradec-7-enoyl, n-C14:1) + ATP → ADP + H+ + 1,2-ditetradec-7-enoyl-sn-glycerol 3-phosphate  (cytosol)
   Genes: SQ5_RS14640
   MetaNetX MNXR94181

111. diacylglycerol kinase (n-C16:0), EC 2.7.1.107
   1,2-Diacyl-sn-glycerol (dihexadecanoyl, n-C16:0) + ATP → ADP + H+ + 1,2-dihexadecanoyl-sn-glycerol 3-phosphate  (cytosol)
   Genes: SQ5_RS14640
   MetaNetX MNXR82117

112. diacylglycerol kinase (n-C16:1), EC 2.7.1.107
   1,2-Diacyl-sn-glycerol (dihexadec-9-enoyl, n-C16:1) + ATP → ADP + H+ + 1,2-dihexadec-9-enoyl-sn-glycerol 3-phosphate  (cytosol)
   Genes: SQ5_RS14640
   MetaNetX MNXR94182

113. diacylglycerol kinase (n-C18:1), EC 2.7.1.107
   1,2-Diacyl-sn-glycerol (dioctadec-11-enoyl, n-C18:1) + ATP → ADP + H+ + 1,2-dioctadec-11-enoyl-sn-glycerol 3-phosphate  (cytosol)
   Genes: SQ5_RS14640
   MetaNetX MNXR94184

114. Glycerophosphodiester Phosphodiesterase (Glycerophosphocholine), EC 3.1.4.2, 3.1.4.46
   sn-Glycero-3-phosphocholine + H2O → Choline + Glycerol 3-phosphate + H+  (cytosol)
   Genes: SQ5_RS07005 or SQ5_RS12455 or SQ5_RS13720
   Rhea 16064; KEGG R01030; MetaNetX MNXR100410

115. anteisopentadecanoyl-Diacylglycerol kinase, EC 2.7.1.107
   1,2-Dianteisopentadecanoyl-sn-glycerol + ATP → ADP + H+ + 1,2-dianteisopentadecanoyl-sn-glycerol 3-phosphate (12-methyl-tetradecanoyl, anteiso-C15)  (cytosol)
   Genes: SQ5_RS14640
   MetaNetX MNXR28714

116. isohexadecanoyl-Diacylglycerol kinase, EC 2.7.1.107
   1,2-Diisohexadecanoyl-sn-glycerol + ATP → ADP + H+ + 1,2-diisohexadecanoyl-sn-glycerol 3-phosphate (14-methyl-pentadecanoyl, iso-C16)  (cytosol)
   Genes: SQ5_RS14640
   MetaNetX MNXR28715

117. isopentadecanoyl-Diacylglycerol kinase, EC 2.7.1.107
   1,2-Diisopentadecanoyl-sn-glycerol + ATP → ADP + H+ + 1,2-diisopentadecanoyl-sn-glycerol 3-phosphate (13-methyl-tetradecanoyl, iso-C15)  (cytosol)
   Genes: SQ5_RS14640
   MetaNetX MNXR28713

118. isotetradecanoyl-Diacylglycerol kinase, EC 2.7.1.107
   1,2-Diisotetradecanoyl-sn-glycerol + ATP → ADP + H+ + 1,2-diisotetradecanoyl-sn-glycerol 3-phosphate (12-methyl-tridecanoyl, iso-C14)  (cytosol)
   Genes: SQ5_RS14640
   MetaNetX MNXR28712

119. Lysophospholipase L1 (2-acylglycerophosphoethanolamine, n-C12:0), EC 3.1.1.5
   1-Acyl-sn-glycero-3-phosphoethanolamine (n-C12:0) + H2O → laurate + sn-Glycero-3-phosphoethanolamine + H+  (cytosol)
   Genes: SQ5_RS04680
   MetaNetX MNXR94194

120. Glycerophosphodiester phosphodiesterase (Glycerophosphoethanolamine), EC 3.1.4.46
   sn-Glycero-3-phosphoethanolamine + H2O → Ethanolamine + Glycerol 3-phosphate + H+  (cytosol)
   Genes: SQ5_RS12455 or SQ5_RS07005 or SQ5_RS13720
   MetaNetX MNXR2803

121. Lysophospholipase L1 (2-acylglycerophosphoethanolamine, n-C14:0), EC 3.1.1.5
   1-Acyl-sn-glycero-3-phosphoethanolamine (n-C14:0) + H2O → sn-Glycero-3-phosphoethanolamine + H+ + tetradecanoate (n-C14:0)  (cytosol)
   Genes: SQ5_RS04680
   MetaNetX MNXR3277

122. Lysophospholipase L1 (2-acylglycerophosphoethanolamine, n-C14:1), EC 3.1.1.5
   1-Acyl-sn-glycero-3-phosphoethanolamine (n-C14:1) + H2O → sn-Glycero-3-phosphoethanolamine + H+ + tetradecenoate (n-C14:1)  (cytosol)
   Genes: SQ5_RS04680
   MetaNetX MNXR94195

123. Lysophospholipase L1 (2-acylglycerophosphoethanolamine, n-C16:0), EC 3.1.1.5
   1-Acyl-sn-glycero-3-phosphoethanolamine (n-C16:0) + H2O → sn-Glycero-3-phosphoethanolamine + H+ + Hexadecanoate (n-C16:0)  (cytosol)
   Genes: SQ5_RS04680
   MetaNetX MNXR3279

124. Lysophospholipase L1 (2-acylglycerophosphoethanolamine, n-C16:1), EC 3.1.1.5
   1-Acyl-sn-glycero-3-phosphoethanolamine (n-C16:1) + H2O → sn-Glycero-3-phosphoethanolamine + H+ + Hexadecenoate (n-C16:1)  (cytosol)
   Genes: SQ5_RS04680
   MetaNetX MNXR94196

125. Lysophospholipase L1 (2-acylglycerophosphoethanolamine, n-C18:0), EC 3.1.1.5
   1-Acyl-sn-glycero-3-phosphoethanolamine (n-C18:0) + H2O → sn-Glycero-3-phosphoethanolamine + H+ + octadecanoate (n-C18:0)  (cytosol)
   Genes: SQ5_RS04680
   MetaNetX MNXR80382

126. Lysophospholipase L1 (2-acylglycerophosphoethanolamine, n-C18:1), EC 3.1.1.5
   1-Acyl-sn-glycero-3-phosphoethanolamine (n-C18:1) + H2O → sn-Glycero-3-phosphoethanolamine + H+ + octadecenoate (n-C18:1)  (cytosol)
   Genes: SQ5_RS04680
   MetaNetX MNXR80383

127. Lysophospholipase L1 (2-acylglycerophosphoglycerol, n-C12:0), EC 3.1.1.5
   1-Acyl-sn-glycero-3-phosphoglycerol (n-C12:0) + H2O → laurate + Glycerophosphoglycerol + H+  (cytosol)
   Genes: SQ5_RS04680
   MetaNetX MNXR94197

128. Glycerophosphodiester phosphodiesterase (Glycerophosphoglycerol), EC 3.1.4.46
   Glycerophosphoglycerol + H2O → Glycerol 3-phosphate + Glycerol + H+  (cytosol)
   Genes: SQ5_RS13720 or SQ5_RS07005 or SQ5_RS12455
   MetaNetX MNXR69183

129. Lysophospholipase L1 (2-acylglycerophosphoglycerol, n-C14:0), EC 3.1.1.5
   1-Acyl-sn-glycero-3-phosphoglycerol (n-C14:0) + H2O → Glycerophosphoglycerol + H+ + tetradecanoate (n-C14:0)  (cytosol)
   Genes: SQ5_RS04680
   MetaNetX MNXR94198

130. Lysophospholipase L1 (2-acylglycerophosphoglycerol, n-C14:1), EC 3.1.1.5
   1-Acyl-sn-glycero-3-phosphoglycerol (n-C14:1) + H2O → Glycerophosphoglycerol + H+ + tetradecenoate (n-C14:1)  (cytosol)
   Genes: SQ5_RS04680
   MetaNetX MNXR94199

131. Lysophospholipase L1 (2-acylglycerophosphoglycerol, n-C16:0), EC 3.1.1.5
   1-Acyl-sn-glycero-3-phosphoglycerol (n-C16:0) + H2O → Glycerophosphoglycerol + H+ + Hexadecanoate (n-C16:0)  (cytosol)
   Genes: SQ5_RS04680
   MetaNetX MNXR94200

132. Lysophospholipase L1 (2-acylglycerophosphoglycerol, n-C16:1), EC 3.1.1.5
   1-Acyl-sn-glycero-3-phosphoglycerol (n-C16:1) + H2O → Glycerophosphoglycerol + H+ + Hexadecenoate (n-C16:1)  (cytosol)
   Genes: SQ5_RS04680
   MetaNetX MNXR94201

133. Lysophospholipase L1 (2-acylglycerophosphoglycerol, n-C18:0), EC 3.1.1.5
   1-Acyl-sn-glycero-3-phosphoglycerol (n-C18:0) + H2O → Glycerophosphoglycerol + H+ + octadecanoate (n-C18:0)  (cytosol)
   Genes: SQ5_RS04680
   MetaNetX MNXR94202

134. Lysophospholipase L1 (2-acylglycerophosphoglycerol, n-C18:1), EC 3.1.1.5
   1-Acyl-sn-glycero-3-phosphoglycerol (n-C18:1) + H2O → Glycerophosphoglycerol + H+ + octadecenoate (n-C18:1)  (cytosol)
   Genes: SQ5_RS04680
   MetaNetX MNXR69346

135. Lysophospholipase L2 (2-acylglycerophosphotidate, n-C12:0), EC 3.1.1.5
   2-dodecanoyl-sn-glycerol 3-phosphate + H2O → laurate + Glycerol 3-phosphate + 2 H+  (cytosol)
   Genes: SQ5_RS04680
   MetaNetX MNXR69347

136. Lysophospholipase L2 (2-acylglycerophosphotidate, n-C14:0), EC 3.1.1.5
   2-tetradecanoyl-sn-glycerol 3-phosphate + H2O → Glycerol 3-phosphate + 2 H+ + tetradecanoate (n-C14:0)  (cytosol)
   Genes: SQ5_RS04680
   MetaNetX MNXR69348

137. Lysophospholipase L2 (2-acylglycerophosphotidate, n-C14:1), EC 3.1.1.5
   2-tetradec-7-enoyl-sn-glycerol 3-phosphate + H2O → Glycerol 3-phosphate + 2 H+ + tetradecenoate (n-C14:1)  (cytosol)
   Genes: SQ5_RS04680
   MetaNetX MNXR69349

138. Lysophospholipase L2 (2-acylglycerophosphotidate, n-C16:0), EC 3.1.1.5
   2-hexadecanoyl-sn-glycerol 3-phosphate + H2O → Glycerol 3-phosphate + 2 H+ + Hexadecanoate (n-C16:0)  (cytosol)
   Genes: SQ5_RS04680
   MetaNetX MNXR83224

139. Lysophospholipase L2 (2-acylglycerophosphotidate, n-C16:1), EC 3.1.1.5
   2-hexadec-9-enoyl-sn-glycerol 3-phosphate + H2O → Glycerol 3-phosphate + 2 H+ + Hexadecenoate (n-C16:1)  (cytosol)
   Genes: SQ5_RS04680
   MetaNetX MNXR80385

140. Lysophospholipase L2 (2-acylglycerophosphotidate, n-C18:0), EC 3.1.1.5
   2-octadecanoyl-sn-glycerol 3-phosphate + H2O → Glycerol 3-phosphate + 2 H+ + octadecanoate (n-C18:0)  (cytosol)
   Genes: SQ5_RS04680
   MetaNetX MNXR83225

141. Lysophospholipase L2 (2-acylglycerophosphotidate, n-C18:1), EC 3.1.1.5
   2-octadec-11-enoyl-sn-glycerol 3-phosphate + H2O → Glycerol 3-phosphate + 2 H+ + octadecenoate (n-C18:1)  (cytosol)
   Genes: SQ5_RS04680
   MetaNetX MNXR69352

142. Lysophospholipase L2 (2-acylglycerophosphoethanolamine, n-C12:0), EC 3.1.1.5
   2-Acyl-sn-glycero-3-phosphoethanolamine (n-C12:0) + H2O → laurate + sn-Glycero-3-phosphoethanolamine + H+  (cytosol)
   Genes: SQ5_RS04680
   MetaNetX MNXR94217

143. Lysophospholipase L2 (2-acylglycerophosphoethanolamine, n-C14:0), EC 3.1.1.5
   2-Acyl-sn-glycero-3-phosphoethanolamine (n-C14:0) + H2O → sn-Glycero-3-phosphoethanolamine + H+ + tetradecanoate (n-C14:0)  (cytosol)
   Genes: SQ5_RS04680
   MetaNetX MNXR3312

144. Lysophospholipase L2 (2-acylglycerophosphoethanolamine, n-C14:1), EC 3.1.1.5
   2-Acyl-sn-glycero-3-phosphoethanolamine (n-C14:1) + H2O → sn-Glycero-3-phosphoethanolamine + H+ + tetradecenoate (n-C14:1)  (cytosol)
   Genes: SQ5_RS04680
   MetaNetX MNXR94218

145. Lysophospholipase L2 (2-acylglycerophosphoethanolamine, n-C16:0), EC 3.1.1.5
   2-Acyl-sn-glycero-3-phosphoethanolamine (n-C16:0) + H2O → sn-Glycero-3-phosphoethanolamine + H+ + Hexadecanoate (n-C16:0)  (cytosol)
   Genes: SQ5_RS04680
   MetaNetX MNXR69370

146. Lysophospholipase L2 (2-acylglycerophosphoethanolamine, n-C16:1), EC 3.1.1.5
   2-Acyl-sn-glycero-3-phosphoethanolamine (n-C16:1) + H2O → sn-Glycero-3-phosphoethanolamine + H+ + Hexadecenoate (n-C16:1)  (cytosol)
   Genes: SQ5_RS04680
   MetaNetX MNXR94219

147. Lysophospholipase L2 (2-acylglycerophosphoethanolamine, n-C18:0), EC 3.1.1.5
   2-Acyl-sn-glycero-3-phosphoethanolamine (n-C18:0) + H2O → sn-Glycero-3-phosphoethanolamine + H+ + octadecanoate (n-C18:0)  (cytosol)
   Genes: SQ5_RS04680
   MetaNetX MNXR69371

148. Lysophospholipase L2 (2-acylglycerophosphoethanolamine, n-C18:1), EC 3.1.1.5
   2-Acyl-sn-glycero-3-phosphoethanolamine (n-C18:1) + H2O → sn-Glycero-3-phosphoethanolamine + H+ + octadecenoate (n-C18:1)  (cytosol)
   Genes: SQ5_RS04680
   MetaNetX MNXR94220

149. Lysophospholipase L2 (2-acylglycerophosphoglycerol, n-C12:0), EC 3.1.1.5
   2-Acyl-sn-glycero-3-phosphoglycerol (n-C12:0) + H2O → laurate + Glycerophosphoglycerol + H+  (cytosol)
   Genes: SQ5_RS04680
   MetaNetX MNXR94221

150. Lysophospholipase L2 (2-acylglycerophosphoglycerol, n-C14:0), EC 3.1.1.5
   2-Acyl-sn-glycero-3-phosphoglycerol (n-C14:0) + H2O → Glycerophosphoglycerol + H+ + tetradecanoate (n-C14:0)  (cytosol)
   Genes: SQ5_RS04680
   MetaNetX MNXR94222

151. Lysophospholipase L2 (2-acylglycerophosphoglycerol, n-C14:1), EC 3.1.1.5
   2-Acyl-sn-glycero-3-phosphoglycerol (n-C14:1) + H2O → Glycerophosphoglycerol + H+ + tetradecenoate (n-C14:1)  (cytosol)
   Genes: SQ5_RS04680
   MetaNetX MNXR94223

152. Lysophospholipase L2 (2-acylglycerophosphoglycerol, n-C16:0), EC 3.1.1.5
   2-Acyl-sn-glycero-3-phosphoglycerol (n-C16:0) + H2O → Glycerophosphoglycerol + H+ + Hexadecanoate (n-C16:0)  (cytosol)
   Genes: SQ5_RS04680
   MetaNetX MNXR94224

153. Lysophospholipase L2 (2-acylglycerophosphoglycerol, n-C16:1), EC 3.1.1.5
   2-Acyl-sn-glycero-3-phosphoglycerol (n-C16:1) + H2O → Glycerophosphoglycerol + H+ + Hexadecenoate (n-C16:1)  (cytosol)
   Genes: SQ5_RS04680
   MetaNetX MNXR94225

154. Lysophospholipase L2 (2-acylglycerophosphoglycerol, n-C18:0), EC 3.1.1.5
   2-Acyl-sn-glycero-3-phosphoglycerol (n-C18:0) + H2O → Glycerophosphoglycerol + H+ + octadecanoate (n-C18:0)  (cytosol)
   Genes: SQ5_RS04680
   MetaNetX MNXR94226

155. Lysophospholipase L2 (2-acylglycerophosphoglycerol, n-C18:1), EC 3.1.1.5
   2-Acyl-sn-glycero-3-phosphoglycerol (n-C18:1) + H2O → Glycerophosphoglycerol + H+ + octadecenoate (n-C18:1)  (cytosol)
   Genes: SQ5_RS04680
   MetaNetX MNXR94227